A KEGG organism pathway
Organism: Limnohabitans sp. 103DPR2 (Prokaryotes > Bacteria > Betaproteobacteria > Limnohabitans) (part 1 of 7)
Genes are placed on KEGG's reference pathway by orthology. The organism may not use every step.

## Reaction sequence 1
1) Acetyl-[acyl-carrier protein] + Malonyl-[acyl-carrier protein] <=> Acetoacetyl-[acp]. Acetyl-[acyl-carrier protein] + Malonyl-[acyl-carrier protein] <=> Acetoacetyl-[acp] + CO2 + Acyl-carrier protein (R04355, EC 2.3.1.179). Catalysed by 3-oxoacyl-[acyl-carrier-protein] synthase II: fabF (L103DPR2_02429).
2) Acetoacetyl-[acp] <=> (3R)-3-Hydroxybutanoyl-[acyl-carrier protein]. (3R)-3-Hydroxybutanoyl-[acyl-carrier protein] + NADP+ <=> Acetoacetyl-[acp] + NADPH + H+ (R04533, EC 1.1.1.100). Catalysed by 3-oxoacyl-[acyl-carrier protein] reductase: fabG_1 (L103DPR2_00140), fabG_2 (L103DPR2_00200), fabG_6 (L103DPR2_00918), tsaC1 (L103DPR2_01549), fabG_10 (L103DPR2_02431), ywfH (L103DPR2_02500).
3) (3R)-3-Hydroxybutanoyl-[acyl-carrier protein] <=> But-2-enoyl-[acyl-carrier protein]. (3R)-3-Hydroxybutanoyl-[acyl-carrier protein] <=> But-2-enoyl-[acyl-carrier protein] + H2O (R04428, EC 4.2.1.59). Catalysed by 3-hydroxyacyl-[acyl-carrier-protein] dehydratase: fabZ (L103DPR2_02047).
4) But-2-enoyl-[acyl-carrier protein] <=> Butyryl-[acp]. Butyryl-[acp] + NAD+ <=> But-2-enoyl-[acyl-carrier protein] + NADH + H+ (R04429, EC 1.3.1.9). Catalysed by enoyl-[acyl-carrier protein] reductase I: fabI (L103DPR2_01751); enoyl-[acyl-carrier protein] reductase II: L103DPR2_01483. Alternatively: Butyryl-[acp] + NADP+ <=> But-2-enoyl-[acyl-carrier protein] + NADPH + H+ (R04430, EC 1.3.1.10). Catalysed by enoyl-[acyl-carrier protein] reductase I: fabI.
5) Butyryl-[acp] + Malonyl-[acyl-carrier protein] <=> 3-Oxohexanoyl-[acp]. Butyryl-[acp] + Malonyl-[acyl-carrier protein] <=> 3-Oxohexanoyl-[acp] + CO2 + Acyl-carrier protein (R04952, EC 2.3.1.179). Catalysed by 3-oxoacyl-[acyl-carrier-protein] synthase II: fabF.
6) 3-Oxohexanoyl-[acp] <=> (3R)-3-Hydroxyhexanoyl-[acyl-carrier protein]. (3R)-3-Hydroxyhexanoyl-[acyl-carrier protein] + NADP+ <=> 3-Oxohexanoyl-[acp] + NADPH + H+ (R04953, EC 1.1.1.100). Catalysed by 3-oxoacyl-[acyl-carrier protein] reductase: fabG_1, fabG_2, fabG_6, tsaC1, fabG_10, ywfH.
7) (3R)-3-Hydroxyhexanoyl-[acyl-carrier protein] <=> trans-Hex-2-enoyl-[acp]. (3R)-3-Hydroxyhexanoyl-[acyl-carrier protein] <=> trans-Hex-2-enoyl-[acp] + H2O (R04954, EC 4.2.1.59). Catalysed by 3-hydroxyacyl-[acyl-carrier-protein] dehydratase: fabZ.
8) trans-Hex-2-enoyl-[acp] <=> Hexanoyl-[acp]. Hexanoyl-[acp] + NAD+ <=> trans-Hex-2-enoyl-[acp] + NADH + H+ (R04955, EC 1.3.1.9). Catalysed by enoyl-[acyl-carrier protein] reductase I: fabI; enoyl-[acyl-carrier protein] reductase II: L103DPR2_01483. Alternatively: Hexanoyl-[acp] + NADP+ <=> trans-Hex-2-enoyl-[acp] + NADPH + H+ (R04956, EC 1.3.1.10). Catalysed by enoyl-[acyl-carrier protein] reductase I: fabI.
9) Hexanoyl-[acp] + Malonyl-[acyl-carrier protein] <=> 3-Oxooctanoyl-[acp]. Hexanoyl-[acp] + Malonyl-[acyl-carrier protein] <=> 3-Oxooctanoyl-[acp] + CO2 + Acyl-carrier protein (R04957, EC 2.3.1.179). Catalysed by 3-oxoacyl-[acyl-carrier-protein] synthase II: fabF.
10) 3-Oxooctanoyl-[acp] <=> (3R)-3-Hydroxyoctanoyl-[acyl-carrier protein]. (3R)-3-Hydroxyoctanoyl-[acyl-carrier protein] + NADP+ <=> 3-Oxooctanoyl-[acp] + NADPH + H+ (R04536, EC 1.1.1.100). Catalysed by 3-oxoacyl-[acyl-carrier protein] reductase: fabG_1, fabG_2, fabG_6, tsaC1, fabG_10, ywfH.
11) (3R)-3-Hydroxyoctanoyl-[acyl-carrier protein] <=> trans-Oct-2-enoyl-[acp]. (3R)-3-Hydroxyoctanoyl-[acyl-carrier protein] <=> trans-Oct-2-enoyl-[acp] + H2O (R04537, EC 4.2.1.59). Catalysed by 3-hydroxyacyl-[acyl-carrier-protein] dehydratase: fabZ.
12) trans-Oct-2-enoyl-[acp] <=> Octanoyl-[acp]. Octanoyl-[acp] + NAD+ <=> trans-Oct-2-enoyl-[acp] + NADH + H+ (R04958, EC 1.3.1.9). Catalysed by enoyl-[acyl-carrier protein] reductase I: fabI; enoyl-[acyl-carrier protein] reductase II: L103DPR2_01483. Alternatively: Octanoyl-[acp] + NADP+ <=> trans-Oct-2-enoyl-[acp] + NADPH + H+ (R04959, EC 1.3.1.10). Catalysed by enoyl-[acyl-carrier protein] reductase I: fabI.
13) Octanoyl-[acp] + Malonyl-[acyl-carrier protein] <=> 3-Oxodecanoyl-[acp]. Octanoyl-[acp] + Malonyl-[acyl-carrier protein] <=> 3-Oxodecanoyl-[acp] + CO2 + Acyl-carrier protein (R04960, EC 2.3.1.179). Catalysed by 3-oxoacyl-[acyl-carrier-protein] synthase II: fabF.
14) 3-Oxodecanoyl-[acp] <=> (3R)-3-Hydroxydecanoyl-[acyl-carrier protein]. (3R)-3-Hydroxydecanoyl-[acyl-carrier protein] + NADP+ <=> 3-Oxodecanoyl-[acp] + NADPH (R04534, EC 1.1.1.100). Catalysed by 3-oxoacyl-[acyl-carrier protein] reductase: fabG_1, fabG_2, fabG_6, tsaC1, fabG_10, ywfH.
15) (3R)-3-Hydroxydecanoyl-[acyl-carrier protein] <=> trans-Dec-2-enoyl-[acp]. (3R)-3-Hydroxydecanoyl-[acyl-carrier protein] <=> trans-Dec-2-enoyl-[acp] + H2O (R04535, EC 4.2.1.59). Catalysed by 3-hydroxyacyl-[acyl-carrier-protein] dehydratase: fabZ.
16) trans-Dec-2-enoyl-[acp] <=> Decanoyl-[acp]. Decanoyl-[acp] + NAD+ <=> trans-Dec-2-enoyl-[acp] + NADH + H+ (R04961, EC 1.3.1.9). Catalysed by enoyl-[acyl-carrier protein] reductase I: fabI; enoyl-[acyl-carrier protein] reductase II: L103DPR2_01483. Alternatively: Decanoyl-[acp] + NADP+ <=> trans-Dec-2-enoyl-[acp] + NADPH + H+ (R04962, EC 1.3.1.10). Catalysed by enoyl-[acyl-carrier protein] reductase I: fabI.
17) Decanoyl-[acp] + Malonyl-[acyl-carrier protein] <=> 3-Oxododecanoyl-[acp]. Decanoyl-[acp] + Malonyl-[acyl-carrier protein] <=> 3-Oxododecanoyl-[acp] + CO2 + Acyl-carrier protein (R04963, EC 2.3.1.179). Catalysed by 3-oxoacyl-[acyl-carrier-protein] synthase II: fabF.
18) 3-Oxododecanoyl-[acp] <=> (3R)-3-Hydroxydodecanoyl-[acyl-carrier protein]. (3R)-3-Hydroxydodecanoyl-[acyl-carrier protein] + NADP+ <=> 3-Oxododecanoyl-[acp] + NADPH + H+ (R04964, EC 1.1.1.100). Catalysed by 3-oxoacyl-[acyl-carrier protein] reductase: fabG_1, fabG_2, fabG_6, tsaC1, fabG_10, ywfH.
19) (3R)-3-Hydroxydodecanoyl-[acyl-carrier protein] <=> trans-Dodec-2-enoyl-[acp]. (3R)-3-Hydroxydodecanoyl-[acyl-carrier protein] <=> trans-Dodec-2-enoyl-[acp] + H2O (R04965, EC 4.2.1.59). Catalysed by 3-hydroxyacyl-[acyl-carrier-protein] dehydratase: fabZ.
20) trans-Dodec-2-enoyl-[acp] <=> Dodecanoyl-[acyl-carrier protein]. Dodecanoyl-[acyl-carrier protein] + NAD+ <=> trans-Dodec-2-enoyl-[acp] + NADH + H+ (R04724, EC 1.3.1.9). Catalysed by enoyl-[acyl-carrier protein] reductase I: fabI; enoyl-[acyl-carrier protein] reductase II: L103DPR2_01483. Alternatively: Dodecanoyl-[acyl-carrier protein] + NADP+ <=> trans-Dodec-2-enoyl-[acp] + NADPH + H+ (R04725, EC 1.3.1.10). Catalysed by enoyl-[acyl-carrier protein] reductase I: fabI.
21) Dodecanoyl-[acyl-carrier protein] + Malonyl-[acyl-carrier protein] <=> 3-Oxotetradecanoyl-[acp]. Dodecanoyl-[acyl-carrier protein] + Malonyl-[acyl-carrier protein] <=> 3-Oxotetradecanoyl-[acp] + CO2 + Acyl-carrier protein (R04726, EC 2.3.1.179). Catalysed by 3-oxoacyl-[acyl-carrier-protein] synthase II: fabF.
22) 3-Oxotetradecanoyl-[acp] <=> (3R)-3-Hydroxytetradecanoyl-[acyl-carrier protein]. (3R)-3-Hydroxytetradecanoyl-[acyl-carrier protein] + NADP+ <=> 3-Oxotetradecanoyl-[acp] + NADPH + H+ (R04566, EC 1.1.1.100). Catalysed by 3-oxoacyl-[acyl-carrier protein] reductase: fabG_1, fabG_2, fabG_6, tsaC1, fabG_10, ywfH.
23) (3R)-3-Hydroxytetradecanoyl-[acyl-carrier protein] <=> trans-Tetradec-2-enoyl-[acp]. (3R)-3-Hydroxytetradecanoyl-[acyl-carrier protein] <=> trans-Tetradec-2-enoyl-[acp] + H2O (R04568, EC 4.2.1.59). Catalysed by 3-hydroxyacyl-[acyl-carrier-protein] dehydratase: fabZ.
24) trans-Tetradec-2-enoyl-[acp] <=> Tetradecanoyl-[acp]. Tetradecanoyl-[acp] + NAD+ <=> trans-Tetradec-2-enoyl-[acp] + NADH + H+ (R04966, EC 1.3.1.9). Catalysed by enoyl-[acyl-carrier protein] reductase I: fabI; enoyl-[acyl-carrier protein] reductase II: L103DPR2_01483. Alternatively: Tetradecanoyl-[acp] + NADP+ <=> trans-Tetradec-2-enoyl-[acp] + NADPH + H+ (R04967, EC 1.3.1.10). Catalysed by enoyl-[acyl-carrier protein] reductase I: fabI.
25) Tetradecanoyl-[acp] + Malonyl-[acyl-carrier protein] <=> 3-Oxohexadecanoyl-[acp]. Tetradecanoyl-[acp] + Malonyl-[acyl-carrier protein] <=> 3-Oxohexadecanoyl-[acp] + CO2 + Acyl-carrier protein (R04968, EC 2.3.1.179). Catalysed by 3-oxoacyl-[acyl-carrier-protein] synthase II: fabF.
26) 3-Oxohexadecanoyl-[acp] <=> (3R)-3-Hydroxypalmitoyl-[acyl-carrier protein]. (3R)-3-Hydroxypalmitoyl-[acyl-carrier protein] + NADP+ <=> 3-Oxohexadecanoyl-[acp] + NADPH + H+ (R04543, EC 1.1.1.100). Catalysed by 3-oxoacyl-[acyl-carrier protein] reductase: fabG_1, fabG_2, fabG_6, tsaC1, fabG_10, ywfH.
27) (3R)-3-Hydroxypalmitoyl-[acyl-carrier protein] <=> trans-Hexadec-2-enoyl-[acp]. (3R)-3-Hydroxypalmitoyl-[acyl-carrier protein] <=> trans-Hexadec-2-enoyl-[acp] + H2O (R04544, EC 4.2.1.59). Catalysed by 3-hydroxyacyl-[acyl-carrier-protein] dehydratase: fabZ.
28) trans-Hexadec-2-enoyl-[acp] <=> Hexadecanoyl-[acp]. Hexadecanoyl-[acp] + NAD+ <=> trans-Hexadec-2-enoyl-[acp] + NADH + H+ (R04969, EC 1.3.1.9). Catalysed by enoyl-[acyl-carrier protein] reductase I: fabI; enoyl-[acyl-carrier protein] reductase II: L103DPR2_01483. Alternatively: Hexadecanoyl-[acp] + NADP+ <=> trans-Hexadec-2-enoyl-[acp] + NADPH + H+ (R04970, EC 1.3.1.10). Catalysed by enoyl-[acyl-carrier protein] reductase I: fabI.

## Reaction sequence 2
1) Palmitoyl-CoA <=> trans-Hexadec-2-enoyl-CoA. Palmitoyl-CoA + FAD <=> trans-Hexadec-2-enoyl-CoA + FADH2 (R01279, EC 1.3.8.7). Catalysed by acyl-CoA dehydrogenase: mmgC_1 (L103DPR2_00024), acdA_2 (L103DPR2_00577), acrC_2 (L103DPR2_01878), bbsG (L103DPR2_02663).
2) trans-Hexadec-2-enoyl-CoA <=> (S)-3-Hydroxyhexadecanoyl-CoA. (S)-3-Hydroxyhexadecanoyl-CoA <=> trans-Hexadec-2-enoyl-CoA + H2O (R04738, EC 4.2.1.17). Catalysed by enoyl-CoA hydratase: echA8_2 (L103DPR2_02586).
3) (S)-3-Hydroxyhexadecanoyl-CoA <=> 3-Oxopalmitoyl-CoA. (S)-3-Hydroxyhexadecanoyl-CoA + NAD+ <=> 3-Oxopalmitoyl-CoA + NADH + H+ (R04737, EC 1.1.1.35). Catalysed by 3-hydroxyacyl-CoA dehydrogenase: fadB_1 (L103DPR2_01799).
4) 3-Oxopalmitoyl-CoA <=> Tetradecanoyl-CoA + Acetyl-CoA. Tetradecanoyl-CoA + Acetyl-CoA <=> CoA + 3-Oxopalmitoyl-CoA (R03991, EC 2.3.1.16). Catalysed by acetyl-CoA acyltransferase: fadA (L103DPR2_01798).
5) Tetradecanoyl-CoA <=> trans-Tetradec-2-enoyl-CoA. Tetradecanoyl-CoA + FAD <=> trans-Tetradec-2-enoyl-CoA + FADH2 (R03990, EC 1.3.8.7). Catalysed by acyl-CoA dehydrogenase: mmgC_1, acdA_2, acrC_2, bbsG.
6) trans-Tetradec-2-enoyl-CoA <=> (S)-3-Hydroxytetradecanoyl-CoA. (S)-3-Hydroxytetradecanoyl-CoA <=> trans-Tetradec-2-enoyl-CoA + H2O (R04740, EC 4.2.1.17). Catalysed by enoyl-CoA hydratase: echA8_2.
7) (S)-3-Hydroxytetradecanoyl-CoA <=> 3-Oxotetradecanoyl-CoA. (S)-3-Hydroxytetradecanoyl-CoA + NAD+ <=> 3-Oxotetradecanoyl-CoA + NADH (R04739, EC 1.1.1.35). Catalysed by 3-hydroxyacyl-CoA dehydrogenase: fadB_1.
8) 3-Oxotetradecanoyl-CoA <=> Lauroyl-CoA + Acetyl-CoA. Lauroyl-CoA + Acetyl-CoA <=> CoA + 3-Oxotetradecanoyl-CoA (R03858, EC 2.3.1.16). Catalysed by acetyl-CoA acyltransferase: fadA.
9) Lauroyl-CoA <=> 2-trans-Dodecenoyl-CoA. Lauroyl-CoA + FAD <=> 2-trans-Dodecenoyl-CoA + FADH2 (R03857, EC 1.3.8.7). Catalysed by acyl-CoA dehydrogenase: mmgC_1, acdA_2, acrC_2, bbsG.
10) 2-trans-Dodecenoyl-CoA <=> (S)-3-Hydroxydodecanoyl-CoA. (S)-3-Hydroxydodecanoyl-CoA <=> 2-trans-Dodecenoyl-CoA + H2O (R04170, EC 4.2.1.17). Catalysed by enoyl-CoA hydratase: echA8_2.
11) (S)-3-Hydroxydodecanoyl-CoA <=> 3-Oxododecanoyl-CoA. (S)-3-Hydroxydodecanoyl-CoA + NAD+ <=> 3-Oxododecanoyl-CoA + NADH + H+ (R04741, EC 1.1.1.35). Catalysed by 3-hydroxyacyl-CoA dehydrogenase: fadB_1.
12) 3-Oxododecanoyl-CoA <=> Decanoyl-CoA + Acetyl-CoA. Decanoyl-CoA + Acetyl-CoA <=> CoA + 3-Oxododecanoyl-CoA (R04742, EC 2.3.1.16). Catalysed by acetyl-CoA acyltransferase: fadA.
13) Decanoyl-CoA <=> trans-Dec-2-enoyl-CoA. Decanoyl-CoA + FAD <=> trans-Dec-2-enoyl-CoA + FADH2 (R04754, EC 1.3.8.7). Catalysed by acyl-CoA dehydrogenase: mmgC_1, acdA_2, acrC_2, bbsG.
14) trans-Dec-2-enoyl-CoA <=> (S)-Hydroxydecanoyl-CoA. (S)-Hydroxydecanoyl-CoA <=> trans-Dec-2-enoyl-CoA + H2O (R04744, EC 4.2.1.17). Catalysed by enoyl-CoA hydratase: echA8_2.
15) (S)-Hydroxydecanoyl-CoA <=> 3-Oxodecanoyl-CoA. (S)-Hydroxydecanoyl-CoA + NAD+ <=> 3-Oxodecanoyl-CoA + NADH + H+ (R04743, EC 1.1.1.35). Catalysed by 3-hydroxyacyl-CoA dehydrogenase: fadB_1.
16) 3-Oxodecanoyl-CoA <=> Octanoyl-CoA + Acetyl-CoA. Octanoyl-CoA + Acetyl-CoA <=> CoA + 3-Oxodecanoyl-CoA (R03778, EC 2.3.1.16). Catalysed by acetyl-CoA acyltransferase: fadA.
17) Octanoyl-CoA <=> trans-Oct-2-enoyl-CoA. Octanoyl-CoA + FAD <=> trans-Oct-2-enoyl-CoA + FADH2 (R03777, EC 1.3.8.7). Catalysed by acyl-CoA dehydrogenase: mmgC_1, acdA_2, acrC_2, bbsG.
18) trans-Oct-2-enoyl-CoA <=> (S)-3-Hydroxyoctanoyl-CoA. (S)-3-Hydroxyoctanoyl-CoA <=> trans-Oct-2-enoyl-CoA + H2O (R04746, EC 4.2.1.17). Catalysed by enoyl-CoA hydratase: echA8_2.
19) (S)-3-Hydroxyoctanoyl-CoA <=> 3-Oxooctanoyl-CoA. (S)-3-Hydroxyoctanoyl-CoA + NAD+ <=> 3-Oxooctanoyl-CoA + NADH + H+ (R04745, EC 1.1.1.35). Catalysed by 3-hydroxyacyl-CoA dehydrogenase: fadB_1.
20) 3-Oxooctanoyl-CoA <=> Hexanoyl-CoA + Acetyl-CoA. Hexanoyl-CoA + Acetyl-CoA <=> CoA + 3-Oxooctanoyl-CoA (R04747, EC 2.3.1.16). Catalysed by acetyl-CoA acyltransferase: fadA.
21) Hexanoyl-CoA <=> trans-Hex-2-enoyl-CoA. Hexanoyl-CoA + FAD <=> trans-Hex-2-enoyl-CoA + FADH2 (R04751, EC 1.3.8.1, 1.3.8.7). Catalysed by butyryl-CoA dehydrogenase: mmgC_2 (L103DPR2_00029); acyl-CoA dehydrogenase: mmgC_1, acdA_2, acrC_2, bbsG.
22) trans-Hex-2-enoyl-CoA <=> (S)-Hydroxyhexanoyl-CoA. (S)-Hydroxyhexanoyl-CoA <=> trans-Hex-2-enoyl-CoA + H2O (R04749, EC 4.2.1.17). Catalysed by enoyl-CoA hydratase: echA8_2.
23) (S)-Hydroxyhexanoyl-CoA <=> 3-Oxohexanoyl-CoA. (S)-Hydroxyhexanoyl-CoA + NAD+ <=> 3-Oxohexanoyl-CoA + NADH + H+ (R04748, EC 1.1.1.35). Catalysed by 3-hydroxyacyl-CoA dehydrogenase: fadB_1.
24) 3-Oxohexanoyl-CoA <=> Butanoyl-CoA + Acetyl-CoA. Acetyl-CoA + Butanoyl-CoA <=> CoA + 3-Oxohexanoyl-CoA (R01177, EC 2.3.1.16, 2.3.1.9). Catalysed by acetyl-CoA C-acetyltransferase: thlA_1 (L103DPR2_00031), bktB_1 (L103DPR2_01475), thlA_2 (L103DPR2_01575), bktB_2 (L103DPR2_02293); acetyl-CoA acyltransferase: fadA.
25) Butanoyl-CoA <=> Crotonoyl-CoA. Butanoyl-CoA + FAD <=> FADH2 + Crotonoyl-CoA (R01175, EC 1.3.8.1, 1.3.8.7). Catalysed by butyryl-CoA dehydrogenase: mmgC_2; acyl-CoA dehydrogenase: mmgC_1, acdA_2, acrC_2, bbsG.
26) Crotonoyl-CoA <=> (S)-3-Hydroxybutanoyl-CoA. (S)-3-Hydroxybutanoyl-CoA <=> Crotonoyl-CoA + H2O (R03026, EC 4.2.1.17). Catalysed by enoyl-CoA hydratase: echA8_2.
27) (S)-3-Hydroxybutanoyl-CoA <=> Acetoacetyl-CoA. (S)-3-Hydroxybutanoyl-CoA + NAD+ <=> Acetoacetyl-CoA + NADH + H+ (R01975, EC 1.1.1.35). Catalysed by 3-hydroxyacyl-CoA dehydrogenase: fadB_1.
28) Acetoacetyl-CoA <=> Acetyl-CoA. 2 Acetyl-CoA <=> CoA + Acetoacetyl-CoA (R00238, EC 2.3.1.16, 2.3.1.9). Catalysed by acetyl-CoA C-acetyltransferase: thlA_1, bktB_1, thlA_2, bktB_2; acetyl-CoA acyltransferase: fadA.

## Reaction sequence 3 (genes listed for only part of it)
1) GTP <=> Formamidopyrimidine nucleoside triphosphate. GTP + H2O <=> Formamidopyrimidine nucleoside triphosphate (R00428, EC 3.5.4.16). Catalysed by GTP cyclohydrolase IA: folE (L103DPR2_00811).
2) Formamidopyrimidine nucleoside triphosphate <=> 2,5-Diaminopyrimidine nucleoside triphosphate. Formamidopyrimidine nucleoside triphosphate + H2O <=> 2,5-Diaminopyrimidine nucleoside triphosphate + Formate (R05046, EC 3.5.4.16). Catalysed by GTP cyclohydrolase IA: folE.
3) 2,5-Diaminopyrimidine nucleoside triphosphate <=> 2,5-Diamino-6-(5'-triphosphoryl-3',4'-trihydroxy-2'-oxopentyl)-amino-4-oxopyrimidine (R05048, EC 3.5.4.16). Catalysed by GTP cyclohydrolase IA: folE.
4) 2,5-Diamino-6-(5'-triphosphoryl-3',4'-trihydroxy-2'-oxopentyl)-amino-4-oxopyrimidine <=> 7,8-Dihydroneopterin 3'-triphosphate. 7,8-Dihydroneopterin 3'-triphosphate + H2O <=> 2,5-Diamino-6-(5'-triphosphoryl-3',4'-trihydroxy-2'-oxopentyl)-amino-4-oxopyrimidine (R04639, EC 3.5.4.16). Catalysed by GTP cyclohydrolase IA: folE.
5) 7,8-Dihydroneopterin 3'-triphosphate <=> Dihydroneopterin phosphate. 7,8-Dihydroneopterin 3'-triphosphate + H2O <=> Dihydroneopterin phosphate + Diphosphate (R04638, EC 3.6.1.67). Catalysed by dihydroneopterin triphosphate diphosphatase: nudB (L103DPR2_00808).
6) Dihydroneopterin phosphate <=> 7,8-Dihydroneopterin. Reaction R04621. No gene is listed for this step.
* Alternative to steps 5-6: 7,8-Dihydroneopterin 3'-triphosphate <=> 7,8-Dihydroneopterin. 7,8-Dihydroneopterin 3'-triphosphate + 3 H2O <=> 7,8-Dihydroneopterin + 3 Orthophosphate (R04620, EC 3.1.3.1). Catalysed by alkaline phosphatase D: L103DPR2_00316, precursor.
7) 7,8-Dihydroneopterin <=> 6-(Hydroxymethyl)-7,8-dihydropterin. 7,8-Dihydroneopterin <=> Glycolaldehyde + 6-(Hydroxymethyl)-7,8-dihydropterin (R03504, EC 4.1.2.25). Catalysed by 7,8-dihydroneopterin aldolase/epimerase/oxygenase: L103DPR2_02796.
8) 6-(Hydroxymethyl)-7,8-dihydropterin <=> 6-Hydroxymethyl-7,8-dihydropterin diphosphate. ATP + 6-(Hydroxymethyl)-7,8-dihydropterin <=> AMP + 6-Hydroxymethyl-7,8-dihydropterin diphosphate (R03503, EC 2.7.6.3). Catalysed by 2-amino-4-hydroxy-6-hydroxymethyldihydropteridine diphosphokinase: folK (L103DPR2_02380).
9) From the product of step 7: 6-(Hydroxymethyl)-7,8-dihydropterin <=> Dihydropteroate. 6-(Hydroxymethyl)-7,8-dihydropterin + 4-Aminobenzoate <=> Dihydropteroate + H2O (R03066, EC 2.5.1.15). Catalysed by dihydropteroate synthase: folP (L103DPR2_02035).
10) From the product of step 8: 6-Hydroxymethyl-7,8-dihydropterin diphosphate <=> Dihydropteroate. 6-Hydroxymethyl-7,8-dihydropterin diphosphate + 4-Aminobenzoate <=> Diphosphate + Dihydropteroate (R03067, EC 2.5.1.15). Catalysed by dihydropteroate synthase: folP.
11) Dihydropteroate <=> Dihydrofolate. ATP + Dihydropteroate + L-Glutamate <=> ADP + Orthophosphate + Dihydrofolate (R02237, EC 6.3.2.12, 6.3.2.17). Catalysed by dihydrofolate synthase / folylpolyglutamate synthase: folC (L103DPR2_02339).
12) Dihydrofolate <=> Tetrahydrofolate. Tetrahydrofolate + NAD+ <=> Dihydrofolate + NADH + H+ (R00936, EC 1.5.1.3). Catalysed by dihydrofolate reductase: folA (L103DPR2_02283). Alternatively: Tetrahydrofolate + NADP+ <=> Dihydrofolate + NADPH + H+ (R00939, EC 1.5.1.3). Catalysed by dihydrofolate reductase: folA.

## Reaction sequence 4
1) 5-Phospho-alpha-D-ribose 1-diphosphate + L-Glutamine <=> 5-Phosphoribosylamine. 5-Phosphoribosylamine + Diphosphate + L-Glutamate <=> L-Glutamine + 5-Phospho-alpha-D-ribose 1-diphosphate + H2O (R01072, EC 2.4.2.14). Catalysed by amidophosphoribosyltransferase: purF (L103DPR2_02336).
2) 5-Phosphoribosylamine <=> 5'-Phosphoribosylglycinamide. ATP + 5-Phosphoribosylamine + Glycine <=> ADP + Orthophosphate + 5'-Phosphoribosylglycinamide (R04144, EC 6.3.4.13). Catalysed by phosphoribosylamine---glycine ligase: purD (L103DPR2_01997).
3) 5'-Phosphoribosylglycinamide <=> 5'-Phosphoribosyl-N-formylglycinamide. 10-Formyltetrahydrofolate + 5'-Phosphoribosylglycinamide <=> Tetrahydrofolate + 5'-Phosphoribosyl-N-formylglycinamide (R04325, EC 2.1.2.2). Catalysed by phosphoribosylglycinamide formyltransferase 1: purN (L103DPR2_02492). Alternatively: Formate + ATP + 5'-Phosphoribosylglycinamide <=> ADP + Orthophosphate + 5'-Phosphoribosyl-N-formylglycinamide (R06974, EC 6.3.1.21). Catalysed by phosphoribosylglycinamide formyltransferase 2: purT (L103DPR2_01668).
4) 5'-Phosphoribosyl-N-formylglycinamide <=> 2-(Formamido)-N1-(5'-phosphoribosyl)acetamidine. ATP + 5'-Phosphoribosyl-N-formylglycinamide + L-Glutamine + H2O <=> ADP + Orthophosphate + 2-(Formamido)-N1-(5'-phosphoribosyl)acetamidine + L-Glutamate (R04463, EC 6.3.5.3). Catalysed by phosphoribosylformylglycinamidine synthase: purL (L103DPR2_01811).
5) 2-(Formamido)-N1-(5'-phosphoribosyl)acetamidine <=> Aminoimidazole ribotide. ATP + 2-(Formamido)-N1-(5'-phosphoribosyl)acetamidine <=> ADP + Orthophosphate + Aminoimidazole ribotide (R04208, EC 6.3.3.1). Catalysed by phosphoribosylformylglycinamidine cyclo-ligase: purM (L103DPR2_02385).
6) Aminoimidazole ribotide <=> 5-Carboxyamino-1-(5-phospho-D-ribosyl)imidazole. ATP + Aminoimidazole ribotide + HCO3- <=> ADP + Orthophosphate + 5-Carboxyamino-1-(5-phospho-D-ribosyl)imidazole (R07404, EC 6.3.4.18). Catalysed by 5-(carboxyamino)imidazole ribonucleotide synthase: purK (L103DPR2_00161).
7) 5-Carboxyamino-1-(5-phospho-D-ribosyl)imidazole <=> 1-(5-Phospho-D-ribosyl)-5-amino-4-imidazolecarboxylate (R07405, EC 5.4.99.18). Catalysed by 5-(carboxyamino)imidazole ribonucleotide mutase: purE (L103DPR2_00162).
8) 1-(5-Phospho-D-ribosyl)-5-amino-4-imidazolecarboxylate <=> 1-(5'-Phosphoribosyl)-5-amino-4-(N-succinocarboxamide)-imidazole. ATP + 1-(5-Phospho-D-ribosyl)-5-amino-4-imidazolecarboxylate + L-Aspartate <=> ADP + Orthophosphate + 1-(5'-Phosphoribosyl)-5-amino-4-(N-succinocarboxamide)-imidazole (R04591, EC 6.3.2.6). Catalysed by phosphoribosylaminoimidazole-succinocarboxamide synthase: purC (L103DPR2_00165).
9) 1-(5'-Phosphoribosyl)-5-amino-4-(N-succinocarboxamide)-imidazole <=> 1-(5'-Phosphoribosyl)-5-amino-4-imidazolecarboxamide. 1-(5'-Phosphoribosyl)-5-amino-4-(N-succinocarboxamide)-imidazole <=> Fumarate + 1-(5'-Phosphoribosyl)-5-amino-4-imidazolecarboxamide (R04559, EC 4.3.2.2). Catalysed by adenylosuccinate lyase: purB (L103DPR2_00282).
10) 1-(5'-Phosphoribosyl)-5-amino-4-imidazolecarboxamide <=> 1-(5'-Phosphoribosyl)-5-formamido-4-imidazolecarboxamide. 10-Formyltetrahydrofolate + 1-(5'-Phosphoribosyl)-5-amino-4-imidazolecarboxamide <=> Tetrahydrofolate + 1-(5'-Phosphoribosyl)-5-formamido-4-imidazolecarboxamide (R04560, EC 2.1.2.3). Catalysed by phosphoribosylaminoimidazolecarboxamide formyltransferase / IMP cyclohydrolase: purH (L103DPR2_02566).
11) 1-(5'-Phosphoribosyl)-5-formamido-4-imidazolecarboxamide <=> IMP. IMP + H2O <=> 1-(5'-Phosphoribosyl)-5-formamido-4-imidazolecarboxamide (R01127, EC 3.5.4.10). Catalysed by phosphoribosylaminoimidazolecarboxamide formyltransferase / IMP cyclohydrolase: purH.

## Reaction sequence 5
1) Acetyl-CoA + Oxaloacetate <=> Citrate. Citrate + CoA <=> Acetyl-CoA + H2O + Oxaloacetate (R00351, EC 2.3.3.1). Catalysed by citrate synthase: gltA_2 (L103DPR2_02403).
2) Citrate <=> Isocitrate. Citrate <=> cis-Aconitate + H2O (R01325, EC 4.2.1.3). Catalysed by aconitate hydratase 2 / 2-methylisocitrate dehydratase: acnB (L103DPR2_02393). Then: Isocitrate <=> cis-Aconitate + H2O (R01900, EC 4.2.1.3). Catalysed by aconitate hydratase 2 / 2-methylisocitrate dehydratase: acnB. Alternatively: Citrate <=> Isocitrate (R01324, EC 4.2.1.3). Catalysed by aconitate hydratase 2 / 2-methylisocitrate dehydratase: acnB.
3) Isocitrate <=> 2-Oxoglutarate. Isocitrate + NADP+ <=> Oxalosuccinate + NADPH + H+ (R01899, EC 1.1.1.42). Catalysed by isocitrate dehydrogenase: icd_1 (L103DPR2_01697), icd_2 (L103DPR2_01965). Then: Oxalosuccinate <=> 2-Oxoglutarate + CO2 (R00268, EC 1.1.1.42). Catalysed by isocitrate dehydrogenase: icd_1, icd_2. Alternatively: Isocitrate + NADP+ <=> 2-Oxoglutarate + CO2 + NADPH + H+ (R00267, EC 1.1.1.42). Catalysed by isocitrate dehydrogenase: icd_1, icd_2.
4) 2-Oxoglutarate + Enzyme N6-(lipoyl)lysine => [Dihydrolipoyllysine-residue succinyltransferase] S-succinyldihydrolipoyllysine. 2-Oxoglutarate + Thiamin diphosphate <=> 3-Carboxy-1-hydroxypropyl-ThPP + CO2 (R00621, EC 1.2.4.2). Catalysed by 2-oxoglutarate dehydrogenase E1 component: sucA (L103DPR2_01847). Then: 3-Carboxy-1-hydroxypropyl-ThPP + Enzyme N6-(lipoyl)lysine <=> [Dihydrolipoyllysine-residue succinyltransferase] S-succinyldihydrolipoyllysine + Thiamin diphosphate (R03316, EC 1.2.4.2). Catalysed by 2-oxoglutarate dehydrogenase E1 component: sucA. Alternatively: 2-Oxoglutarate + Enzyme N6-(lipoyl)lysine <=> [Dihydrolipoyllysine-residue succinyltransferase] S-succinyldihydrolipoyllysine + CO2 (R01700, EC 1.2.4.2). Catalysed by 2-oxoglutarate dehydrogenase E1 component: sucA.
5) [Dihydrolipoyllysine-residue succinyltransferase] S-succinyldihydrolipoyllysine => Succinyl-CoA + Enzyme N6-(dihydrolipoyl)lysine. Succinyl-CoA + Enzyme N6-(dihydrolipoyl)lysine <=> CoA + [Dihydrolipoyllysine-residue succinyltransferase] S-succinyldihydrolipoyllysine (R02570, EC 2.3.1.61). Catalysed by 2-oxoglutarate dehydrogenase E2 component (dihydrolipoamide succinyltransferase): sucB (L103DPR2_01846).
6) Enzyme N6-(dihydrolipoyl)lysine <=> Enzyme N6-(lipoyl)lysine. Enzyme N6-(dihydrolipoyl)lysine + NAD+ <=> Enzyme N6-(lipoyl)lysine + NADH + H+ (R07618, EC 1.8.1.4). Catalysed by dihydrolipoyl dehydrogenase: lpd (L103DPR2_01845), lpdA (L103DPR2_01851).
7) Succinyl-CoA <=> Succinate. ATP + Succinate + CoA <=> ADP + Orthophosphate + Succinyl-CoA (R00405, EC 6.2.1.5). Catalysed by succinyl-CoA synthetase alpha subunit: sucD (L103DPR2_00271); succinyl-CoA synthetase beta subunit: sucC (L103DPR2_00270).
8) Succinate <=> Fumarate. Quinone + Succinate <=> Hydroquinone + Fumarate (R02164, EC 1.3.5.1). Catalysed by succinate dehydrogenase flavoprotein subunit: sdhA (L103DPR2_02400); succinate dehydrogenase iron-sulfur subunit: sdhB (L103DPR2_02401); succinate dehydrogenase cytochrome b subunit: sdhC (L103DPR2_02398); succinate dehydrogenase membrane anchor subunit: sdhD (L103DPR2_02399).
9) Fumarate <=> (S)-Malate. (S)-Malate <=> Fumarate + H2O (R01082, EC 4.2.1.2). Catalysed by fumarate hydratase, class I: fumB (L103DPR2_02154).
10) (S)-Malate <=> Oxaloacetate. (S)-Malate + NAD+ <=> Oxaloacetate + NADH + H+ (R00342, EC 1.1.1.37). Catalysed by malate dehydrogenase: mdh (L103DPR2_02396).

## Reaction sequence 6
1) Pyruvate <=> (S)-2-Acetolactate. (S)-2-Acetolactate + CO2 <=> 2 Pyruvate (R00226, EC 2.2.1.6). Catalysed by acetolactate synthase I/II/III large subunit: mdlC (L103DPR2_00961), ilvI_1 (L103DPR2_01562), ilvI_2 (L103DPR2_02014); acetolactate synthase I/III small subunit: ilvH (L103DPR2_01563).
2) (S)-2-Acetolactate <=> 3-Hydroxy-3-methyl-2-oxobutanoic acid (R05071, EC 1.1.1.86). Catalysed by ketol-acid reductoisomerase: ilvC (L103DPR2_01564).
3) 3-Hydroxy-3-methyl-2-oxobutanoic acid => (R)-2,3-Dihydroxy-3-methylbutanoate. (R)-2,3-Dihydroxy-3-methylbutanoate + NADP+ <=> 3-Hydroxy-3-methyl-2-oxobutanoic acid + NADPH + H+ (R04440, EC 1.1.1.86). Catalysed by ketol-acid reductoisomerase: ilvC.
* Alternative to steps 2-3: (S)-2-Acetolactate => (R)-2,3-Dihydroxy-3-methylbutanoate. (R)-2,3-Dihydroxy-3-methylbutanoate + NADP+ <=> (S)-2-Acetolactate + NADPH + H+ (R04439, EC 1.1.1.86). Catalysed by ketol-acid reductoisomerase: ilvC.
4) (R)-2,3-Dihydroxy-3-methylbutanoate <=> 3-Methyl-2-oxobutanoic acid. (R)-2,3-Dihydroxy-3-methylbutanoate <=> 3-Methyl-2-oxobutanoic acid + H2O (R04441, EC 4.2.1.9). Catalysed by dihydroxy-acid dehydratase: ilvD (L103DPR2_02111).
5) 3-Methyl-2-oxobutanoic acid <=> L-Valine. L-Valine + 2-Oxoglutarate <=> 3-Methyl-2-oxobutanoic acid + L-Glutamate (R01214, EC 2.6.1.42). Catalysed by branched-chain amino acid aminotransferase: ilvE (L103DPR2_00419).
6) New starting compound: 2-Oxobutanoate <=> (S)-2-Aceto-2-hydroxybutanoate. Pyruvate + 2-Oxobutanoate <=> (S)-2-Aceto-2-hydroxybutanoate + CO2 (R08648, EC 2.2.1.6). Catalysed by acetolactate synthase I/II/III large subunit: mdlC, ilvI_1, ilvI_2; acetolactate synthase I/III small subunit: ilvH.
7) (S)-2-Aceto-2-hydroxybutanoate <=> (R)-3-Hydroxy-3-methyl-2-oxopentanoate (R05069, EC 1.1.1.86). Catalysed by ketol-acid reductoisomerase: ilvC.
8) (R)-3-Hydroxy-3-methyl-2-oxopentanoate => (R)-2,3-Dihydroxy-3-methylpentanoate. (R)-2,3-Dihydroxy-3-methylpentanoate + NADP+ <=> (R)-3-Hydroxy-3-methyl-2-oxopentanoate + NADPH + H+ (R05068, EC 1.1.1.86). Catalysed by ketol-acid reductoisomerase: ilvC.
9) (R)-2,3-Dihydroxy-3-methylpentanoate <=> (S)-3-Methyl-2-oxopentanoic acid. (R)-2,3-Dihydroxy-3-methylpentanoate <=> (S)-3-Methyl-2-oxopentanoic acid + H2O (R05070, EC 4.2.1.9). Catalysed by dihydroxy-acid dehydratase: ilvD.
10) (S)-3-Methyl-2-oxopentanoic acid <=> L-Isoleucine. L-Isoleucine + 2-Oxoglutarate <=> (S)-3-Methyl-2-oxopentanoic acid + L-Glutamate (R02199, EC 2.6.1.42). Catalysed by branched-chain amino acid aminotransferase: ilvE.

## Reaction sequence 7
1) L-Glutamate <=> L-Glutamyl-tRNA(Glu). tRNA(Glu) + L-Glutamate + ATP <=> L-Glutamyl-tRNA(Glu) + Diphosphate + AMP (R05578, EC 6.1.1.17). Catalysed by glutamyl-tRNA synthetase: gltX (L103DPR2_02334).
2) L-Glutamyl-tRNA(Glu) <=> (S)-4-Amino-5-oxopentanoate. L-Glutamyl-tRNA(Glu) + NADPH + H+ <=> (S)-4-Amino-5-oxopentanoate + tRNA(Glu) + NADP+ (R04109, EC 1.2.1.70). Catalysed by glutamyl-tRNA reductase: hemA_1 (L103DPR2_00790), hemA_2 (L103DPR2_01016).
3) (S)-4-Amino-5-oxopentanoate <=> 5-Aminolevulinate. 5-Aminolevulinate <=> (S)-4-Amino-5-oxopentanoate (R02272, EC 5.4.3.8). Catalysed by glutamate-1-semialdehyde 2,1-aminomutase: hemL (L103DPR2_02562).
4) 5-Aminolevulinate <=> Porphobilinogen. 2 5-Aminolevulinate <=> Porphobilinogen + 2 H2O (R00036, EC 4.2.1.24). Catalysed by porphobilinogen synthase: hemB_1 (L103DPR2_00347), hemB_2 (L103DPR2_00966).
5) Porphobilinogen <=> Hydroxymethylbilane. 4 Porphobilinogen + H2O <=> Hydroxymethylbilane + 4 Ammonia (R00084, EC 2.5.1.61). Catalysed by hydroxymethylbilane synthase: hemC_1 (L103DPR2_00965), hemC_2 (L103DPR2_02447).
6) Hydroxymethylbilane <=> Uroporphyrinogen III. Hydroxymethylbilane <=> Uroporphyrinogen III + H2O (R03165, EC 4.2.1.75). Catalysed by uroporphyrinogen-III synthase: hemD (L103DPR2_02446).
7) Uroporphyrinogen III <=> Coproporphyrinogen III. Uroporphyrinogen III <=> Coproporphyrinogen III + 4 CO2 (R03197, EC 4.1.1.37). Catalysed by uroporphyrinogen decarboxylase: hemE_1 (L103DPR2_00064), hemE_2 (L103DPR2_01014).
8) Coproporphyrinogen III <=> Protoporphyrinogen IX. Coproporphyrinogen III + Oxygen <=> Protoporphyrinogen IX + 2 CO2 + 2 H2O (R03220, EC 1.3.3.3). Catalysed by coproporphyrinogen III oxidase: hemF_1 (L103DPR2_00967), hemF_2 (L103DPR2_01995). Alternatively: Coproporphyrinogen III + 2 S-Adenosyl-L-methionine <=> Protoporphyrinogen IX + 2 CO2 + 2 L-Methionine + 2 5'-Deoxyadenosine (R06895, EC 1.3.98.3). Catalysed by oxygen-independent coproporphyrinogen III oxidase: hemN_2 (L103DPR2_02096).
9) Protoporphyrinogen IX <=> Protoporphyrin. Protoporphyrinogen IX + 3 Acceptor <=> Protoporphyrin + 3 Reduced acceptor (R12605, EC 1.3.99.-). Catalysed by protoporphyrinogen IX oxidase: L103DPR2_00348.
10) Protoporphyrin <=> Heme. Protoporphyrin + Fe2+ <=> Heme + 2 H+ (R00310, EC 4.98.1.1). Catalysed by protoporphyrin/coproporphyrin ferrochelatase: hemH (L103DPR2_02186).

## Reaction sequence 8
1) L-Aspartate <=> 4-Phospho-L-aspartate. ATP + L-Aspartate <=> ADP + 4-Phospho-L-aspartate (R00480, EC 2.7.2.4). Catalysed by aspartate kinase: lysC (L103DPR2_02211).

The pathway described above: Metabolic pathways - Limnohabitans sp. 103DPR2
KEGG pathway lim01100
Class: Pathway map
